Transport, periplasmatic in Escherichia coli 2722950 (part 4 of 6)
Subsystem of AGORA2 Escherichia coli 2722950, a genome-scale metabolic model of Escherichia coli 2722950, version 2.01. It holds 1155 reactions.

- glycine betaine [extracellular space] <=> glycine betaine [periplasm]. glycine betaine diffusion extracellular to periplasm, no gene assigned.
- ATP [cytosol] + glycine betaine [periplasm] + H2O [cytosol] => ADP [cytosol] + glycine betaine [cytosol] + H+ [cytosol] + phosphate [cytosol]. Glycine betaine transport via ABC system, periplasmatic, no gene assigned.
- glycine betaine [periplasm] + H+ [periplasm] <=> glycine betaine [cytosol] + H+ [cytosol]. Glycine betaine transport via proton symport, reversible, periplasmatic, no gene assigned.
- Glycerol 3-phosphate [extracellular space] <=> Glycerol 3-phosphate [periplasm]. Glycerol 3-phosphate diffusion extracellular to periplasm, no gene assigned.
- ATP [cytosol] + Glycerol 3-phosphate [periplasm] + H2O [cytosol] => ADP [cytosol] + Glycerol 3-phosphate [cytosol] + H+ [cytosol] + phosphate [cytosol]. sn-Glycerol 3-phosphate transport via ABC system, periplasmatic (EC 3.6.3.20), no gene assigned.
- Glycerol 3-phosphate [periplasm] + H+ [periplasm] => Glycerol 3-phosphate [cytosol] + H+ [cytosol]. glycerol-3-phosphate transport in via proton symport irreversible, periplasmatic, no gene assigned.
- glycolate [extracellular space] <=> glycolate [periplasm]. glycolate diffusion extracellular to periplasm, no gene assigned.
- glycolate [periplasm] + H+ [periplasm] <=> glycolate [cytosol] + H+ [cytosol]. glycolate transport via proton symport, reversible, periplasmatic, no gene assigned.
- Gly-Cys [extracellular space] <=> Gly-Cys [periplasm]. Gly-Cys diffusion extracellular to periplasm, no gene assigned.
- ATP [cytosol] + Gly-Cys [periplasm] + H2O [cytosol] => ADP [cytosol] + Gly-Cys [cytosol] + H+ [cytosol] + phosphate [cytosol]. Gly-Cys ABC transporter, periplasmatic, no gene assigned.
- Glycerol [extracellular space] <=> Glycerol [periplasm]. Glycerol diffusion extracellular to periplasm, no gene assigned.
- Glycerol [cytosol] <=> Glycerol [periplasm]. Glycerol Transport via Channel, periplasmatic, no gene assigned.
- Glycyl-L-glutamine [extracellular space] <=> Glycyl-L-glutamine [periplasm]. Glycyl-L-glutamine diffusion extracellular to periplasm, no gene assigned.
- ATP [cytosol] + Glycyl-L-glutamine [periplasm] + H2O [cytosol] => ADP [cytosol] + Glycyl-L-glutamine [cytosol] + H+ [cytosol] + phosphate [cytosol]. Glycyl-L-glutamine transport via ABC system, periplasmatic, no gene assigned.
- Glycyl-L-glutamate [extracellular space] <=> Glycyl-L-glutamate [periplasm]. Glycyl-L-glutamate diffusion extracellular to periplasm, no gene assigned.
- ATP [cytosol] + Glycyl-L-glutamate [periplasm] + H2O [cytosol] => ADP [cytosol] + Glycyl-L-glutamate [cytosol] + H+ [cytosol] + phosphate [cytosol]. Glycyl-L-glutamate transport via ABC system, periplasmatic, no gene assigned.
- Glycylleucine [extracellular space] <=> Glycylleucine [periplasm]. Glycylleucine diffusion extracellular to periplasm, no gene assigned.
- Glycylleucine [periplasm] + H+ [periplasm] => Glycylleucine [cytosol] + H+ [cytosol]. Transport of Glycylleucine by the Apical Pept1 Amino Acid Transporters, periplasmatic, no gene assigned.
- Glycyl-L-methionine [extracellular space] <=> Glycyl-L-methionine [periplasm]. Glycyl-L-methionine diffusion extracellular to periplasm, no gene assigned.
- ATP [cytosol] + Glycyl-L-methionine [periplasm] + H2O [cytosol] => ADP [cytosol] + Glycyl-L-methionine [cytosol] + H+ [cytosol] + phosphate [cytosol]. Glycyl-L-methionine transport via ABC system, periplasmatic, no gene assigned.
- Glycylphenylalanine [extracellular space] <=> Glycylphenylalanine [periplasm]. Glycylphenylalanine diffusion extracellular to periplasm, no gene assigned.
- ATP [cytosol] + Glycylphenylalanine [periplasm] + H2O [cytosol] => ADP [cytosol] + Glycylphenylalanine [cytosol] + H+ [cytosol] + phosphate [cytosol]. Glycyl-L-phenylalanine transport via ABC system, periplasmatic, no gene assigned.
- Glycylproline [extracellular space] <=> Glycylproline [periplasm]. Glycylproline diffusion extracellular to periplasm, no gene assigned.
- ATP [cytosol] + Glycylproline [periplasm] + H2O [cytosol] => ADP [cytosol] + Glycylproline [cytosol] + H+ [cytosol] + phosphate [cytosol]. Glycyl-L-proline transport via ABC system, periplasmatic, no gene assigned.
- Glycyl-L-tyrosine [extracellular space] <=> Glycyl-L-tyrosine [periplasm]. Glycyl-L-tyrosine diffusion extracellular to periplasm, no gene assigned.
- ATP [cytosol] + Glycyl-L-tyrosine [periplasm] + H2O [cytosol] => ADP [cytosol] + Glycyl-L-tyrosine [cytosol] + H+ [cytosol] + phosphate [cytosol]. Glycyl-L-tyrosine transport via ABC system, periplasmatic, no gene assigned.
- Glycine [extracellular space] <=> Glycine [periplasm]. Glycine diffusion extracellular to periplasm, no gene assigned.
- Glycine [periplasm] + H+ [periplasm] <=> Glycine [cytosol] + H+ [cytosol]. Glycine Reversible Transport via Proton Symport, periplasmatic, no gene assigned.
- Gemfibrozil 1-O-Beta-Glucuronide [extracellular space] <=> Gemfibrozil 1-O-Beta-Glucuronide [periplasm]. Gemfibrozil 1-O-Beta-Glucuronide diffusion extracellular to periplasm, no gene assigned.
- Gemfibrozil 1-O-Beta-Glucuronide [periplasm] + H+ [periplasm] => Gemfibrozil 1-O-Beta-Glucuronide [cytosol] + H+ [cytosol]. Glucuronate transport in via proton symport Gemfibrozil 1-O-Beta-Glucuronide, periplasmatic, no gene assigned.
- M3 Glucuronide [extracellular space] <=> M3 Glucuronide [periplasm]. M3 Glucuronide diffusion extracellular to periplasm, no gene assigned.
- M3 Glucuronide [periplasm] + H+ [periplasm] => M3 Glucuronide [cytosol] + H+ [cytosol]. Glucuronate transport in via proton symport M3 Glucuronide, periplasmatic, no gene assigned.
- Gemfibrozil M3 (Benzoic Acid Metabolite) [cytosol] => Gemfibrozil M3 (Benzoic Acid Metabolite) [periplasm]. beta-glucuronidase reaction product export Gemfibrozil M3 (Benzoic Acid Metabolite), periplasmatic, no gene assigned.
- Gemfibrozil M3 (Benzoic Acid Metabolite) [extracellular space] <=> Gemfibrozil M3 (Benzoic Acid Metabolite) [periplasm]. Gemfibrozil M3 (Benzoic Acid Metabolite) diffusion extracellular to periplasm, no gene assigned.
- M2 Glucuronide [extracellular space] <=> M2 Glucuronide [periplasm]. M2 Glucuronide diffusion extracellular to periplasm, no gene assigned.
- M2 Glucuronide [periplasm] + H+ [periplasm] => M2 Glucuronide [cytosol] + H+ [cytosol]. Glucuronate transport in via proton symport M2 Glucuronide, periplasmatic, no gene assigned.
- Gemfibrozil M2 (Benzyl Alcohol Metabolite) [cytosol] => Gemfibrozil M2 (Benzyl Alcohol Metabolite) [periplasm]. beta-glucuronidase reaction product export Gemfibrozil M2 (Benzyl Alcohol Metabolite), periplasmatic, no gene assigned.
- Gemfibrozil M2 (Benzyl Alcohol Metabolite) [extracellular space] <=> Gemfibrozil M2 (Benzyl Alcohol Metabolite) [periplasm]. Gemfibrozil M2 (Benzyl Alcohol Metabolite) diffusion extracellular to periplasm, no gene assigned.
- M1 Glucuronide [extracellular space] <=> M1 Glucuronide [periplasm]. M1 Glucuronide diffusion extracellular to periplasm, no gene assigned.
- M1 Glucuronide [periplasm] + H+ [periplasm] => M1 Glucuronide [cytosol] + H+ [cytosol]. Glucuronate transport in via proton symport M1 Glucuronide, periplasmatic, no gene assigned.
- Gemfibrozil M1 (4-Ring Hydroxylated Metabolite) [cytosol] => Gemfibrozil M1 (4-Ring Hydroxylated Metabolite) [periplasm]. beta-glucuronidase reaction product export Gemfibrozil M1 (4-Ring Hydroxylated Metabolite), periplasmatic, no gene assigned.
- Gemfibrozil M1 (4-Ring Hydroxylated Metabolite) [extracellular space] <=> Gemfibrozil M1 (4-Ring Hydroxylated Metabolite) [periplasm]. Gemfibrozil M1 (4-Ring Hydroxylated Metabolite) diffusion extracellular to periplasm, no gene assigned.
- Gemfibrozil [cytosol] => Gemfibrozil [periplasm]. beta-glucuronidase reaction product export Gemfibrozil, periplasmatic, no gene assigned.
- Gemfibrozil [extracellular space] <=> Gemfibrozil [periplasm]. Gemfibrozil diffusion extracellular to periplasm, no gene assigned.
- Guanosine [extracellular space] <=> Guanosine [periplasm]. Guanosine diffusion extracellular to periplasm, no gene assigned.
- Guanosine [periplasm] + H+ [periplasm] <=> Guanosine [cytosol] + H+ [cytosol]. Guanosine Transport in via Proton Symport Reversible, periplasmatic, no gene assigned.
- glucuronide-thiomethyl-acetaminophen conjugate [extracellular space] <=> glucuronide-thiomethyl-acetaminophen conjugate [periplasm]. glucuronide-thiomethyl-acetaminophen conjugate diffusion extracellular to periplasm, no gene assigned.
- glucuronide-thiomethyl-acetaminophen conjugate [periplasm] + H+ [periplasm] => glucuronide-thiomethyl-acetaminophen conjugate [cytosol] + H+ [cytosol]. Glucuronate transport in via proton symport glucuronide-thiomethyl-acetaminophen conjugate, periplasmatic, no gene assigned.
- H2O [extracellular space] <=> H2O [periplasm]. Water diffusion extracellular to periplasm, no gene assigned.
- H2O [periplasm] <=> H2O [cytosol]. H2O Transport via Diffusion, periplasmatic, no gene assigned.
- Hydrogen [cytosol] <=> Hydrogen [periplasm]. hydrogen transport, periplasmatic, no gene assigned.
- Hydrogen [extracellular space] <=> Hydrogen [periplasm]. Hydrogen diffusion extracellular to periplasm, no gene assigned.
- Hexadecanoate (n-C16:0) [extracellular space] <=> Hexadecanoate (n-C16:0) [periplasm]. Hexadecanoate (n-C16:0) diffusion extracellular to periplasm, no gene assigned.
- H+ [periplasm] + Hexadecanoate (n-C16:0) [periplasm] => H+ [cytosol] + Hexadecanoate (n-C16:0) [cytosol]. Hexadecanoate transport via proton symport, periplasmatic, no gene assigned.
- hexanesulfonate [extracellular space] <=> hexanesulfonate [periplasm]. hexanesulfonate diffusion extracellular to periplasm, no gene assigned.
- ATP [cytosol] + H2O [cytosol] + hexanesulfonate [periplasm] => ADP [cytosol] + H+ [cytosol] + hexanesulfonate [cytosol] + phosphate [cytosol]. hexanesulfonate transport via ABC system, periplasmatic, no gene assigned.
- ATP [cytosol] + H2O [cytosol] + Hg2+ [cytosol] => ADP [cytosol] + H+ [cytosol] + Hg2+ [periplasm] + phosphate [cytosol]. Mercury (Hg+2) ABC transporter, periplasmatic, no gene assigned.
- Hg2+ [extracellular space] <=> Hg2+ [periplasm]. Hg2+ diffusion extracellular to periplasm, no gene assigned.
- L-histidine [extracellular space] <=> L-histidine [periplasm]. L-histidine diffusion extracellular to periplasm, no gene assigned.
- L-histidine [cytosol] <=> L-histidine [periplasm]. Transport of L-Histidine by Y+ Transporter, periplasmatic, no gene assigned.
- ATP [cytosol] + H2O [cytosol] + L-histidine [periplasm] => ADP [cytosol] + H+ [cytosol] + L-histidine [cytosol] + phosphate [cytosol]. L-histidine transport via ABC system, periplasmatic (EC 3.6.3.21), no gene assigned.
- H+ [periplasm] + L-histidine [periplasm] => H+ [cytosol] + L-histidine [cytosol]. L histidine transport in via proton symport, periplasmatic, no gene assigned.
- Hesperetin 3,7-Diglucuronide [extracellular space] <=> Hesperetin 3,7-Diglucuronide [periplasm]. Hesperetin 3,7-Diglucuronide diffusion extracellular to periplasm, no gene assigned.
- H+ [periplasm] + Hesperetin 3,7-Diglucuronide [periplasm] => H+ [cytosol] + Hesperetin 3,7-Diglucuronide [cytosol]. Glucuronate transport in via proton symport Hesperetin 3 7-Diglucuronide, periplasmatic, no gene assigned.
- Hesperetin 3-O-Glucuronide 7-Sulfate [extracellular space] <=> Hesperetin 3-O-Glucuronide 7-Sulfate [periplasm]. Hesperetin 3-O-Glucuronide 7-Sulfate diffusion extracellular to periplasm, no gene assigned.
- H+ [periplasm] + Hesperetin 3-O-Glucuronide 7-Sulfate [periplasm] => H+ [cytosol] + Hesperetin 3-O-Glucuronide 7-Sulfate [cytosol]. Glucuronate transport in via proton symport Hesperetin 3-O-Glucuronide 7-Sulfate, periplasmatic, no gene assigned.
- Hesperetin 3-O-Glucuronide (Aglycone Of Hesperidin) [extracellular space] <=> Hesperetin 3-O-Glucuronide (Aglycone Of Hesperidin) [periplasm]. Hesperetin 3-O-Glucuronide (Aglycone Of Hesperidin) diffusion extracellular to periplasm, no gene assigned.
- H+ [periplasm] + Hesperetin 3-O-Glucuronide (Aglycone Of Hesperidin) [periplasm] => H+ [cytosol] + Hesperetin 3-O-Glucuronide (Aglycone Of Hesperidin) [cytosol]. Glucuronate transport in via proton symport Hesperetin 3-O-Glucuronide (Aglycone Of Hesperidin), periplasmatic, no gene assigned.
- Hesperetin 3-O-Glucuronide (Aglycone Of Hesperidin) [cytosol] => Hesperetin 3-O-Glucuronide (Aglycone Of Hesperidin) [periplasm]. beta-glucuronidase reaction product export Hesperetin 3-O-Glucuronide (Aglycone Of Hesperidin), periplasmatic, no gene assigned.
- Hesperetin 3-O-Sulfate [cytosol] => Hesperetin 3-O-Sulfate [periplasm]. beta-glucuronidase reaction product export Hesperetin 3-O-Sulfate, periplasmatic, no gene assigned.
- Hesperetin 3-O-Sulfate [extracellular space] <=> Hesperetin 3-O-Sulfate [periplasm]. Hesperetin 3-O-Sulfate diffusion extracellular to periplasm, no gene assigned.
- Hesperetin 7-O-Glucuronide 3-Sulfate [extracellular space] <=> Hesperetin 7-O-Glucuronide 3-Sulfate [periplasm]. Hesperetin 7-O-Glucuronide 3-Sulfate diffusion extracellular to periplasm, no gene assigned.
- H+ [periplasm] + Hesperetin 7-O-Glucuronide 3-Sulfate [periplasm] => H+ [cytosol] + Hesperetin 7-O-Glucuronide 3-Sulfate [cytosol]. Glucuronate transport in via proton symport Hesperetin 7-O-Glucuronide 3-Sulfate, periplasmatic, no gene assigned.
- Hesperetin 7-O-Glucuronide (Aglycone Of Hesperidin) [extracellular space] <=> Hesperetin 7-O-Glucuronide (Aglycone Of Hesperidin) [periplasm]. Hesperetin 7-O-Glucuronide (Aglycone Of Hesperidin) diffusion extracellular to periplasm, no gene assigned.
- H+ [periplasm] + Hesperetin 7-O-Glucuronide (Aglycone Of Hesperidin) [periplasm] => H+ [cytosol] + Hesperetin 7-O-Glucuronide (Aglycone Of Hesperidin) [cytosol]. Glucuronate transport in via proton symport Hesperetin 7-O-Glucuronide (Aglycone Of Hesperidin), periplasmatic, no gene assigned.
- Hesperetin 7-O-Glucuronide (Aglycone Of Hesperidin) [cytosol] => Hesperetin 7-O-Glucuronide (Aglycone Of Hesperidin) [periplasm]. beta-glucuronidase reaction product export Hesperetin 7-O-Glucuronide (Aglycone Of Hesperidin), periplasmatic, no gene assigned.
- Hesperetin 7-O-Sulfate [cytosol] => Hesperetin 7-O-Sulfate [periplasm]. beta-glucuronidase reaction product export Hesperetin 7-O-Sulfate, periplasmatic, no gene assigned.
- Hesperetin 7-O-Sulfate [extracellular space] <=> Hesperetin 7-O-Sulfate [periplasm]. Hesperetin 7-O-Sulfate diffusion extracellular to periplasm, no gene assigned.
- Hesperetin [cytosol] => Hesperetin [periplasm]. beta-glucuronidase reaction product export Hesperetin, periplasmatic, no gene assigned.
- Hesperetin [extracellular space] <=> Hesperetin [periplasm]. Hesperetin diffusion extracellular to periplasm, no gene assigned.
- Hypoxanthine [extracellular space] <=> Hypoxanthine [periplasm]. Hypoxanthine diffusion extracellular to periplasm, no gene assigned.
- Hypoxanthine [periplasm] => Hypoxanthine [cytosol]. Hypoxanthine transport irreversible, periplasmatic, no gene assigned.
- H+ [extracellular space] <=> H+ [periplasm]. proton diffusion extracellular to periplasm, no gene assigned.
- ibuprofen acyl glucuronide [extracellular space] <=> ibuprofen acyl glucuronide [periplasm]. ibuprofen acyl glucuronide diffusion extracellular to periplasm, no gene assigned.
- H+ [periplasm] + ibuprofen acyl glucuronide [periplasm] => H+ [cytosol] + ibuprofen acyl glucuronide [cytosol]. Glucuronate transport in via proton symport ibuprofen acyl glucuronide, periplasmatic, no gene assigned.
- ibuprofen-S [cytosol] => ibuprofen-S [periplasm]. beta-glucuronidase reaction product export ibuprofen-S, periplasmatic, no gene assigned.
- ibuprofen-S [extracellular space] <=> ibuprofen-S [periplasm]. ibuprofen-S diffusion extracellular to periplasm, no gene assigned.
- L-Idonate [extracellular space] <=> L-Idonate [periplasm]. L-Idonate diffusion extracellular to periplasm, no gene assigned.
- H+ [periplasm] + L-Idonate [periplasm] <=> H+ [cytosol] + L-Idonate [cytosol]. L-idonate transport via proton symport, reversible, periplasmatic (EC 3.6.3), no gene assigned.
- L-isoleucine [extracellular space] <=> L-isoleucine [periplasm]. L-isoleucine diffusion extracellular to periplasm, no gene assigned.
- ATP [cytosol] + H2O [cytosol] + L-isoleucine [periplasm] => ADP [cytosol] + H+ [cytosol] + L-isoleucine [cytosol] + phosphate [cytosol]. L-isoleucine transport via ABC system, periplasmatic, no gene assigned.
- H+ [periplasm] + L-isoleucine [periplasm] <=> H+ [cytosol] + L-isoleucine [cytosol]. L-isoleucine reversible transport via proton symport, periplasmatic, no gene assigned.
- Indomethacin Glucuronide [extracellular space] <=> Indomethacin Glucuronide [periplasm]. Indomethacin Glucuronide diffusion extracellular to periplasm, no gene assigned.
- H+ [periplasm] + Indomethacin Glucuronide [periplasm] => H+ [cytosol] + Indomethacin Glucuronide [cytosol]. Glucuronate transport in via proton symport Indomethacin Glucuronide, periplasmatic, no gene assigned.
- Indomethacin [cytosol] => Indomethacin [periplasm]. beta-glucuronidase reaction product export Indomethacin, periplasmatic, no gene assigned.
- Indomethacin [extracellular space] <=> Indomethacin [periplasm]. Indomethacin diffusion extracellular to periplasm, no gene assigned.
- indole-3-acetate [extracellular space] <=> indole-3-acetate [periplasm]. indole-3-acetate diffusion extracellular to periplasm, no gene assigned.
- H+ [periplasm] + indole-3-acetate [periplasm] <=> H+ [cytosol] + indole-3-acetate [cytosol]. Indole-3-acetate transport in via proton symport reversible, periplasmatic, no gene assigned.
- Indole [extracellular space] <=> Indole [periplasm]. Indole diffusion extracellular to periplasm, no gene assigned.
- H+ [periplasm] + Indole [periplasm] <=> H+ [cytosol] + Indole [cytosol]. Indole transport via proton symport, reversible, periplasmatic, no gene assigned.
- Inosine [extracellular space] <=> Inosine [periplasm]. Inosine diffusion extracellular to periplasm, no gene assigned.
- H+ [periplasm] + Inosine [periplasm] <=> H+ [cytosol] + Inosine [cytosol]. Inosine Transport in via Proton Symport, Reversible, periplasmatic, no gene assigned.
- Indanyl Glucuronide M1 [extracellular space] <=> Indanyl Glucuronide M1 [periplasm]. Indanyl Glucuronide M1 diffusion extracellular to periplasm, no gene assigned.
- H+ [periplasm] + Indanyl Glucuronide M1 [periplasm] => H+ [cytosol] + Indanyl Glucuronide M1 [cytosol]. Glucuronate transport in via proton symport Indanyl Glucuronide M1, periplasmatic, no gene assigned.
- Indinavir [cytosol] => Indinavir [periplasm]. beta-glucuronidase reaction product export Indinavir, periplasmatic, no gene assigned.
- Indinavir [extracellular space] <=> Indinavir [periplasm]. Indinavir diffusion extracellular to periplasm, no gene assigned.
- Isethionic acid [extracellular space] <=> Isethionic acid [periplasm]. Isethionic acid diffusion extracellular to periplasm, no gene assigned.
- ATP [cytosol] + H2O [cytosol] + Isethionic acid [periplasm] => ADP [cytosol] + H+ [cytosol] + Isethionic acid [cytosol] + phosphate [cytosol]. isethionate transport via ABC system, periplasmatic, no gene assigned.
- Isoniazid [extracellular space] <=> Isoniazid [periplasm]. Isoniazid diffusion extracellular to periplasm, no gene assigned.
- Isoniazid [periplasm] <=> Isoniazid [cytosol]. Isoniazid permease, periplasmatic, no gene assigned.
- Isosorbide 5-Mononitrate 2-Beta-D-Glucuronide [extracellular space] <=> Isosorbide 5-Mononitrate 2-Beta-D-Glucuronide [periplasm]. Isosorbide 5-Mononitrate 2-Beta-D-Glucuronide diffusion extracellular to periplasm, no gene assigned.
- H+ [periplasm] + Isosorbide 5-Mononitrate 2-Beta-D-Glucuronide [periplasm] => H+ [cytosol] + Isosorbide 5-Mononitrate 2-Beta-D-Glucuronide [cytosol]. Glucuronate transport in via proton symport Isosorbide 5-Mononitrate 2-Beta-D-Glucuronide, periplasmatic, no gene assigned.
- Isosorbide 5-Mononitrate [cytosol] => Isosorbide 5-Mononitrate [periplasm]. beta-glucuronidase reaction product export Isosorbide 5-Mononitrate, periplasmatic, no gene assigned.
- Isosorbide 5-Mononitrate [extracellular space] <=> Isosorbide 5-Mononitrate [periplasm]. Isosorbide 5-Mononitrate  diffusion extracellular to periplasm, no gene assigned.
- Ketoprofen Glucuronide [extracellular space] <=> Ketoprofen Glucuronide [periplasm]. Ketoprofen Glucuronide diffusion extracellular to periplasm, no gene assigned.
- H+ [periplasm] + Ketoprofen Glucuronide [periplasm] => H+ [cytosol] + Ketoprofen Glucuronide [cytosol]. Glucuronate transport in via proton symport Ketoprofen Glucuronide, periplasmatic, no gene assigned.
- Ketoprofen (2-(3-Benzoylphenyl)Propionic Acid) [cytosol] => Ketoprofen (2-(3-Benzoylphenyl)Propionic Acid) [periplasm]. beta-glucuronidase reaction product export Ketoprofen (2-(3-Benzoylphenyl)Propionic Acid), periplasmatic, no gene assigned.
- Ketoprofen (2-(3-Benzoylphenyl)Propionic Acid) [extracellular space] <=> Ketoprofen (2-(3-Benzoylphenyl)Propionic Acid) [periplasm]. Ketoprofen (2-(3-Benzoylphenyl)Propionic Acid) diffusion extracellular to periplasm, no gene assigned.
- potassium [extracellular space] <=> potassium [periplasm]. potassium diffusion extracellular to periplasm, no gene assigned.
- potassium [periplasm] <=> potassium [cytosol]. potassium transport via uniport reversible (facilitated diffusion), periplasmatic, no gene assigned.
- H+ [periplasm] + potassium [cytosol] => H+ [cytosol] + potassium [periplasm]. potassium proton antiporter irreversible, periplasmatic, no gene assigned.
- Lactulose [extracellular space] <=> Lactulose [periplasm]. Lactulose diffusion extracellular to periplasm, no gene assigned.
- H+ [periplasm] + Lactulose [periplasm] <=> H+ [cytosol] + Lactulose [cytosol]. Lactulose transport via proton symport, periplasmatic, no gene assigned.
- D-lactate [extracellular space] <=> D-lactate [periplasm]. D-lactate diffusion extracellular to periplasm, no gene assigned.
- H+ [periplasm] + D-lactate [periplasm] <=> H+ [cytosol] + D-lactate [cytosol]. D-Lactate Transport via Proton Symport, periplasmatic, no gene assigned.
- L-lactate [extracellular space] <=> L-lactate [periplasm]. L-lactate diffusion extracellular to periplasm, no gene assigned.
- H+ [periplasm] + L-lactate [periplasm] <=> H+ [cytosol] + L-lactate [cytosol]. L-Lactate Reversible Transport via Proton Symport, periplasmatic, no gene assigned.
- Lactose [extracellular space] <=> Lactose [periplasm]. Lactose diffusion extracellular to periplasm, no gene assigned.
- ATP [cytosol] + H2O [cytosol] + Lactose [periplasm] => ADP [cytosol] + H+ [cytosol] + Lactose [cytosol] + phosphate [cytosol]. lactose transport via ABC system (import), periplasmatic, no gene assigned.
- H+ [periplasm] + Lactose [periplasm] <=> H+ [cytosol] + Lactose [cytosol]. Lactose transport via proton symport, periplasmatic, no gene assigned.
- L-cysteate(1-) [extracellular space] <=> L-cysteate(1-) [periplasm]. L-cysteate(1-) diffusion extracellular to periplasm, no gene assigned.
- L-cysteate(1-) [periplasm] + ATP [cytosol] + H2O [cytosol] => L-cysteate(1-) [cytosol] + ADP [cytosol] + H+ [cytosol] + phosphate [cytosol]. L-cysteate transport via ABC system, periplasmatic, no gene assigned.
- L-leucine [extracellular space] <=> L-leucine [periplasm]. L-leucine diffusion extracellular to periplasm, no gene assigned.
- ATP [cytosol] + H2O [cytosol] + L-leucine [periplasm] => ADP [cytosol] + H+ [cytosol] + L-leucine [cytosol] + phosphate [cytosol]. L-leucine transport via ABC system, periplasmatic, no gene assigned.
- H+ [periplasm] + L-leucine [periplasm] <=> H+ [cytosol] + L-leucine [cytosol]. L-leucine reversible transport via proton symport, periplasmatic, no gene assigned.
- Losartan-E3174/ losartan-M6 [cytosol] => Losartan-E3174/ losartan-M6 [periplasm]. beta-glucuronidase reaction product export Losartan-E3174/ losartan-M6, periplasmatic, no gene assigned.
- Losartan-E3174/ losartan-M6 [extracellular space] <=> Losartan-E3174/ losartan-M6 [periplasm]. Losartan-E3174/ losartan-M6 diffusion extracellular to periplasm, no gene assigned.
- Losartan-N1-glucuronide [extracellular space] <=> Losartan-N1-glucuronide [periplasm]. Losartan-N1-glucuronide diffusion extracellular to periplasm, no gene assigned.
- H+ [periplasm] + Losartan-N1-glucuronide [periplasm] => H+ [cytosol] + Losartan-N1-glucuronide [cytosol]. Glucuronate transport in via proton symport Losartan-N1-glucuronide, periplasmatic, no gene assigned.
- Losartan-M4 (glucuronide derivative) [extracellular space] <=> Losartan-M4 (glucuronide derivative) [periplasm]. Losartan-M4 (glucuronide derivative) diffusion extracellular to periplasm, no gene assigned.
- H+ [periplasm] + Losartan-M4 (glucuronide derivative) [periplasm] => H+ [cytosol] + Losartan-M4 (glucuronide derivative) [cytosol]. Glucuronate transport in via proton symport Losartan-M4 (glucuronide derivative), periplasmatic, no gene assigned.
- Losartan-N2-glucuronide / Losartan-M7 [extracellular space] <=> Losartan-N2-glucuronide / Losartan-M7 [periplasm]. Losartan-N2-glucuronide / Losartan-M7 diffusion extracellular to periplasm, no gene assigned.
- H+ [periplasm] + Losartan-N2-glucuronide / Losartan-M7 [periplasm] => H+ [cytosol] + Losartan-N2-glucuronide / Losartan-M7 [cytosol]. Glucuronate transport in via proton symport Losartan-N2-glucuronide / Losartan-M7, periplasmatic, no gene assigned.
- Losartan [cytosol] => Losartan [periplasm]. beta-glucuronidase reaction product export Losartan, periplasmatic, no gene assigned.
- Losartan [extracellular space] <=> Losartan [periplasm]. Losartan diffusion extracellular to periplasm, no gene assigned.
- Glycodeoxycholic Acid [extracellular space] <=> Glycodeoxycholic Acid [periplasm]. Glycodeoxycholic Acid diffusion extracellular to periplasm, no gene assigned.
- Maltohexaose [extracellular space] <=> Maltohexaose [periplasm]. Maltohexaose diffusion extracellular to periplasm, no gene assigned.
- ATP [cytosol] + H2O [cytosol] + Maltohexaose [periplasm] => ADP [cytosol] + H+ [cytosol] + Maltohexaose [cytosol] + phosphate [cytosol]. maltohexaose transport via ABC system, periplasmatic, no gene assigned.
- maltotriose [extracellular space] <=> maltotriose [periplasm]. maltotriose diffusion extracellular to periplasm, no gene assigned.
- ATP [cytosol] + H2O [cytosol] + maltotriose [periplasm] => ADP [cytosol] + H+ [cytosol] + maltotriose [cytosol] + phosphate [cytosol]. Maltotriose transport via ABC system, periplasmatic (EC 3.6.3), no gene assigned.
- Maltose [extracellular space] <=> Maltose [periplasm]. Maltose diffusion extracellular to periplasm, no gene assigned.
- ATP [cytosol] + H2O [cytosol] + Maltose [periplasm] => ADP [cytosol] + H+ [cytosol] + Maltose [cytosol] + phosphate [cytosol]. maltose transport via ABC system, periplasmatic (EC 3.6.3.19), no gene assigned.
- Maltose [periplasm] + Phosphoenolpyruvate [cytosol] => Maltose 6-phosphate [cytosol] + Pyruvate [cytosol]. maltose transport via PEP:Pyr PTS, periplasmatic, no gene assigned.
- L-malate [extracellular space] <=> L-malate [periplasm]. (S)-malate(2-) diffusion extracellular to periplasm, no gene assigned.
- 2 H+ [periplasm] + L-malate [periplasm] => 2 H+ [cytosol] + L-malate [cytosol]. Malate transport via proton symport (2 H), periplasmatic, no gene assigned.
- H+ [periplasm] + L-malate [periplasm] <=> H+ [cytosol] + L-malate [cytosol]. L-malate reversible transport via proton symport, periplasmatic, no gene assigned.
- D-Mannose 6-phosphate [extracellular space] <=> D-Mannose 6-phosphate [periplasm]. D-Mannose 6-phosphate diffusion extracellular to periplasm, no gene assigned.
- D-Mannose 6-phosphate [periplasm] + 2 phosphate [cytosol] => D-Mannose 6-phosphate [cytosol] + 2 phosphate [periplasm]. Mannose-6-phosphate transport via phosphate antiport, periplasmatic, no gene assigned.
- mannotriose (beta-1,4) [extracellular space] <=> mannotriose (beta-1,4) [periplasm]. mannotriose (beta-1,4) diffusion extracellular to periplasm, no gene assigned.
- ATP [cytosol] + H2O [cytosol] + mannotriose (beta-1,4) [periplasm] => ADP [cytosol] + H+ [cytosol] + mannotriose (beta-1,4) [cytosol] + phosphate [cytosol]. mannotriose transport via ABC transporter, periplasmatic, no gene assigned.
- D-Mannose [extracellular space] <=> D-Mannose [periplasm]. D-Mannose diffusion extracellular to periplasm, no gene assigned.
- ATP [cytosol] + H2O [cytosol] + D-Mannose [periplasm] => ADP [cytosol] + H+ [cytosol] + D-Mannose [cytosol] + phosphate [cytosol]. mannose transport via ABC transporter, periplasmatic, no gene assigned.
- D-Mannose [periplasm] + Phosphoenolpyruvate [cytosol] => D-Mannose 6-phosphate [cytosol] + Pyruvate [cytosol]. D-mannose transport via PEP:Pyr PTS, periplasmatic, no gene assigned.
- Midazolam-Glucuronide [extracellular space] <=> Midazolam-Glucuronide [periplasm]. Midazolam-Glucuronide diffusion extracellular to periplasm, no gene assigned.
- H+ [periplasm] + Midazolam-Glucuronide [periplasm] => H+ [cytosol] + Midazolam-Glucuronide [cytosol]. Glucuronate transport in via proton symport Midazolam-glucuronide, periplasmatic, no gene assigned.
- Midazolam Glucuronide [extracellular space] <=> Midazolam Glucuronide [periplasm]. Midazolam Glucuronide diffusion extracellular to periplasm, no gene assigned.
- H+ [periplasm] + Midazolam Glucuronide [periplasm] => H+ [cytosol] + Midazolam Glucuronide [cytosol]. Glucuronate transport in via proton symport Midazolam Glucuronide, periplasmatic, no gene assigned.
- Midazolam [cytosol] => Midazolam [periplasm]. beta-glucuronidase reaction product export Midazolam, periplasmatic, no gene assigned.
- Midazolam [extracellular space] <=> Midazolam [periplasm]. Midazolam diffusion extracellular to periplasm, no gene assigned.
- Melibiose [extracellular space] <=> Melibiose [periplasm]. Melibiose diffusion extracellular to periplasm, no gene assigned.
- H+ [periplasm] + Melibiose [periplasm] <=> H+ [cytosol] + Melibiose [cytosol]. Melibiose transport in via symport, reversible, periplasmatic, no gene assigned.
- methanol [extracellular space] <=> methanol [periplasm]. methanol diffusion extracellular to periplasm, no gene assigned.
- methanol [periplasm] <=> methanol [cytosol]. Methanol Diffusion, periplasmatic, no gene assigned.
- L-methionyl-L-alanine [extracellular space] <=> L-methionyl-L-alanine [periplasm]. L-methionyl-L-alanine diffusion extracellular to periplasm, no gene assigned.
- ATP [cytosol] + H2O [cytosol] + L-methionyl-L-alanine [periplasm] => ADP [cytosol] + H+ [cytosol] + L-methionyl-L-alanine [cytosol] + phosphate [cytosol]. L-methionyl-L-alanine transport via ABC system, periplasmatic, no gene assigned.
- L-methionine-R-sulfoxide [extracellular space] <=> L-methionine-R-sulfoxide [periplasm]. L-methionine-R-sulfoxide diffusion extracellular to periplasm, no gene assigned.
- ATP [cytosol] + H2O [cytosol] + L-methionine-R-sulfoxide [periplasm] => ADP [cytosol] + H+ [cytosol] + L-methionine-R-sulfoxide [cytosol] + phosphate [cytosol]. L-methionine R-oxide transport via ABC system, periplasmatic, no gene assigned.
- L-Methionine Sulfoxide [extracellular space] <=> L-Methionine Sulfoxide [periplasm]. L-Methionine Sulfoxide diffusion extracellular to periplasm, no gene assigned.
- ATP [cytosol] + H2O [cytosol] + L-Methionine Sulfoxide [periplasm] => ADP [cytosol] + H+ [cytosol] + L-Methionine Sulfoxide [cytosol] + phosphate [cytosol]. L-methionine S-oxide transport via ABC system, periplasmatic, no gene assigned.
- D-Methionine [extracellular space] <=> D-Methionine [periplasm]. D-Methionine diffusion extracellular to periplasm, no gene assigned.
- ATP [cytosol] + H2O [cytosol] + D-Methionine [periplasm] => ADP [cytosol] + H+ [cytosol] + D-Methionine [cytosol] + phosphate [cytosol]. D-methionine transport via ABC system, periplasmatic, no gene assigned.
- L-methionine [extracellular space] <=> L-methionine [periplasm]. L-methionine diffusion extracellular to periplasm, no gene assigned.
- ATP [cytosol] + H2O [cytosol] + L-methionine [periplasm] => ADP [cytosol] + H+ [cytosol] + L-methionine [cytosol] + phosphate [cytosol]. L-methionine transport via ABC system, periplasmatic, no gene assigned.
- magnesium [extracellular space] <=> magnesium [periplasm]. magnesium diffusion extracellular to periplasm, no gene assigned.
- ATP [cytosol] + H2O [cytosol] + magnesium [periplasm] => ADP [cytosol] + H+ [cytosol] + magnesium [cytosol] + phosphate [cytosol]. magnesium transport via ABC system, periplasmatic, no gene assigned.
- magnesium [cytosol] <=> magnesium [periplasm]. magnesium transport in/out via permease (no H+), periplasmatic, no gene assigned.
- Misonidazole Glucuronide [extracellular space] <=> Misonidazole Glucuronide [periplasm]. Misonidazole Glucuronide diffusion extracellular to periplasm, no gene assigned.
- H+ [periplasm] + Misonidazole Glucuronide [periplasm] => H+ [cytosol] + Misonidazole Glucuronide [cytosol]. Glucuronate transport in via proton symport Misonidazole Glucuronide, periplasmatic, no gene assigned.
- Misonidazole [cytosol] => Misonidazole [periplasm]. beta-glucuronidase reaction product export Misonidazole, periplasmatic, no gene assigned.
- Misonidazole [extracellular space] <=> Misonidazole [periplasm]. Misonidazole diffusion extracellular to periplasm, no gene assigned.
- Menaquinone 8 [cytosol] <=> Menaquinone 8 [periplasm]. Menaquinone Secretion/ Uptake (Menaquinone 8), periplasmatic, no gene assigned.
- Menaquinone 8 [extracellular space] <=> Menaquinone 8 [periplasm]. Menaquinone 8 diffusion extracellular to periplasm, no gene assigned.
- Mn2+ [extracellular space] <=> Mn2+ [periplasm]. Mn2+ diffusion extracellular to periplasm, no gene assigned.
- H+ [periplasm] + Mn2+ [periplasm] => H+ [cytosol] + Mn2+ [cytosol]. manganese transport in via proton symport, periplasmatic, no gene assigned.
- D-Mannitol [extracellular space] <=> D-Mannitol [periplasm]. D-Mannitol diffusion extracellular to periplasm, no gene assigned.
- D-Mannitol [periplasm] + Phosphoenolpyruvate [cytosol] => D-Mannitol 1-phosphate [cytosol] + Pyruvate [cytosol]. mannitol transport via PEP:Pyr PTS, periplasmatic, no gene assigned.